Path2Models BMID000000140567: Phenylalanine metabolism
Organism: Mycoplasma hyopneumoniae (strain 232)
1 reaction.
The model assigns no subsystems; reactions are grouped by the KEGG pathway of their KEGG reaction, so a group may be only a fragment of its pathway. Arrows are two-way because the pipeline did not curate directions.

reaction | equation | compartment | EC | gene rule | PMID
acetaldehyde:NAD+ oxidoreductase (CoA-acetylating) | H(+) + NADH(2-) + acetyl-CoA(4-) <-> CoA + acetaldehyde + NAD(+) | intracellular | 1.2.1.10 | - | -